Butanoate metabolism in Escherichia coli P0304816 3
Subsystem of AGORA2 Escherichia coli P0304816 3, a genome-scale metabolic model of Escherichia coli P0304816 3, version 2.01. It holds 9 reactions and 10 genes.

1. (S)-3-Hydroxybutanoyl-coa[c] 3-epimerase (3HBCOAE), EC 5.1.2.3
   (S)-3-hydroxybutanoyl-CoA(4-) ⇌ (R)-3-hydroxybutanoyl-CoA(4-)  (cytosol)
   Genes: ECP03048163_RS21105 or ECP03048163_RS13065

2. Acetyl-CoA:acetoacetyl-CoA transferase, reversible (ACACCTr), EC 2.8.3.8
   Acetoacetyl-CoA + Acetate ⇌ Acetoacetate + Acetyl-CoA  (cytosol)
   Genes: ECP03048163_RS10515 and ECP03048163_RS10515

3. (R)-3-Hydroxybutanoate:NAD+ oxidoreductase (BDH), EC 1.1.1.30
   (R)-3-hydroxybutyrate + Nicotinamide adenine dinucleotide ⇌ Acetoacetate + proton + Nicotinamide adenine dinucleotide - reduced  (cytosol)
   Genes: ECP03048163_RS14865

4. Acetyl-CoA:butyrate-CoA transferase, reversible (BUTCTr), EC 2.8.3.8
   Acetate + Butanoyl-CoA ⇌ Acetyl-CoA + Butyrate  (cytosol)
   Genes: ECP03048163_RS10515 and ECP03048163_RS10515

5. glutaryl-CoA dehydrogenase (GLUTCOADH2), EC 1.3.8.6
   Flavin adenine dinucleotide oxidized + glutaryl-CoA(5-) + proton → crotonoyl-CoA(4-) + Carbon dioxide + Flavin adenine dinucleotide reduced  (cytosol)

6. acyl-CoA dehydrogenase (butanoyl-CoA) (ACOAD1), EC 1.3.8.1
   crotonoyl-CoA(4-) + proton + Nicotinamide adenine dinucleotide - reduced ⇌ Butanoyl-CoA + Nicotinamide adenine dinucleotide  (cytosol)
   Genes: ECP03048163_RS01065 or ECP03048163_RS25245 or ECP03048163_RS25855

7. malate decarboxylating oxidoreductase (decarboxylating) (MALDDH), EC 1.1.1.83
   D-Malate + Nicotinamide adenine dinucleotide → Carbon dioxide + Nicotinamide adenine dinucleotide - reduced + Pyruvate  (cytosol)
   Genes: ECP03048163_RS08525 and ECP03048163_RS08525

8. succinate-semialdehyde dehydrogenase (NAD), reversible (SSALxr), EC 1.2.1.16, 1.2.1.24
   Water + Nicotinamide adenine dinucleotide + Succinic semialdehyde ⇌ 2 proton + Nicotinamide adenine dinucleotide - reduced + Succinate  (cytosol)
   Genes: ECP03048163_RS09670

9. succinate-semialdehyde dehydrogenase (NADP), reversible (SSALyr), EC 1.2.1.16
   Water + Nicotinamide adenine dinucleotide phosphate + Succinic semialdehyde ⇌ 2 proton + Nicotinamide adenine dinucleotide phosphate - reduced + Succinate  (cytosol)
   Genes: ECP03048163_RS14485